# Cardiolipin Biosynthesis CL(14:0/20:0/21:0/22:0) (SMP0201597)

Organism: Homo sapiens
Category: Metabolite Pathway / Metabolic

## Description
Cardiolipin (CL) is an important component of the inner mitochondrial membrane where it constitutes about 20% of the total lipid composition. It is essential for the optimal function of numerous enzymes that are involved in mitochondrial energy metabolism (Wikipedia). Cardiolipin biosynthesis occurs mainly in the mitochondria, but there also exists an alternative synthesis route for CDP-diacylglycerol that takes place in the endoplasmic reticulum. This second route may supplement this pathway. All membrane-localized enzymes are coloured dark green in the image. First, dihydroxyacetone phosphate (or glycerone phosphate) from glycolysis is used by the cytosolic enzyme glycerol-3-phosphate dehydrogenase [NAD(+)] to synthesize sn-glycerol 3-phosphate. Second, the mitochondrial outer membrane enzyme glycerol-3-phosphate acyltransferase esterifies an acyl-group to the sn-1 position of sn-glycerol 3-phosphate to form 1-acyl-sn-glycerol 3-phosphate (lysophosphatidic acid or LPA). Third, the enzyme 1-acyl-sn-glycerol-3-phosphate acyltransferase converts LPA into phosphatidic acid (PA or 1,2-diacyl-sn-glycerol 3-phosphate) by esterifying an acyl-group to the sn-2 position of the glycerol backbone. PA is then transferred to the inner mitochondrial membrane to continue cardiolipin synthesis. Fourth, magnesium-dependent phosphatidate cytidylyltransferase catalyzes the conversion of PA into CDP-diacylglycerol. Fifth, CDP-diacylglycerol--glycerol-3-phosphate 3-phosphatidyltransferase synthesizes phosphatidylglycerophosphate (PGP). Sixth, phosphatidylglycerophosphatase and protein-tyrosine phosphatase dephosphorylates PGP to form phosphatidylglycerol (PG). Last, cardiolipin synthase catalyzes the synthesis of cardiolipin by transferring a phosphatidyl group from a second CDP-diacylglycerol to PG. It requires a divalent metal cation cofactor.

## Reactions among these elements
1. Dihydroxyacetone phosphate + NADH => Glycerol 3-phosphate + NAD; enzyme: Glycerol-3-phosphate dehydrogenase [NAD(+)], cytoplasmic (GPD1)
2. CDP-DG(14:0/20:0) + Glycerol 3-phosphate => PGP(14:0/20:0) + Cytidine monophosphate; enzyme: CDP-diacylglycerol--glycerol-3-phosphate 3-phosphatidyltransferase, mitochondrial
3. Tetradecanoyl-CoA  + Glycerol 3-phosphate => Coenzyme A + LysoPA(14:0/0:0); enzyme: Glycerol-3-phosphate acyltransferase (GPAM), glycerol-3-phosphate acyltransferase
4. LysoPA(14:0/0:0) + Eicosanoyl-CoA => Coenzyme A + PA(14:0/20:0); enzyme: 1-Acyl-sn-glycerol-3-phosphate acyltransferase epsilon

## Proteins
Glycerol-3-phosphate dehydrogenase [NAD(+)], cytoplasmic (GPD1, P21695); 1-Acyl-sn-glycerol-3-phosphate acyltransferase epsilon (AGPAT5, Q9NUQ2); Phosphatidate cytidylyltransferase 2 (CDS2, O95674); CDP-diacylglycerol--glycerol-3-phosphate 3-phosphatidyltransferase, mitochondrial (PGS1, Q32NB8); Phosphatidylglycerophosphatase and protein-tyrosine phosphatase 1 (PTPMT1, Q8WUK0); Glycerol-3-phosphate acyltransferase

## Genes in the diagram
GPAM

## Metabolites
CDP-DG(14:0/20:0); Coenzyme A; Cytidine monophosphate; Cytidine triphosphate; Dihydroxyacetone phosphate; Eicosanoyl-CoA; Glycerol 3-phosphate; Hydrogen Ion; LysoPA(14:0/0:0); NAD; NADH; PA(14:0/20:0); PG(16:0/16:0); PGP(14:0/20:0); Phosphate; Pyrophosphate; Tetradecanoyl-CoA ; Water

## References
PMID 16678169, PMID 21173190, PMID 22409430, PMID 18238778, PMID 24549054, PMID 7772607, PMID 14702039, PMID 17974005